Deterministic (JonahRileyHuggins/SingleCell): Exchange and demand reactions
Organism: an organism or community that the file does not name
1298 reactions.

Boundary reactions, cytoplasm, enters the system: cyt_imp_Ribosome; cyt_prot_TNFRSF10; cyt_prot_TNFRSF10; cyt_prot_CFLAR; cyt_prot_p_CASP8; cyt_prot_p_CASP8; cyt_prot_BFAR; cyt_prot_p_CASP3; cyt_prot_p_CASP3; cyt_prot_p_CASP6; cyt_prot_XIAP; cyt_prot_PARP1; cyt_prot_BID; cyt_prot_BCL2; cyt_prot_BCL2; cyt_prot_BCL2; cyt_prot_i_BAX; cyt_prot_i_APAF1; cyt_prot_i_PCSK9; cyt_prot_BAD; cyt_prot_BBC3; cyt_prot_PMAIP1; cyt_prot_BCL2L11; cyt_prot_EGFR; cyt_prot_ERBB2; cyt_prot_ERBB3; cyt_prot_ERBB4; cyt_prot_EGFRvIII; cyt_prot_MET; cyt_prot_PDGFRB; cyt_prot_PDGFRB; cyt_prot_SPRY2; cyt_prot_CBL; cyt_prot_GRB2; cyt_prot_PLCG; cyt_prot_PLCG; cyt_prot_PIK3C2A; cyt_prot_GRP; cyt_prot_GRP; cyt_mixed_RAS__GDP; cyt_mixed_RAS__GDP; cyt_mixed_RAS__GDP; cyt_prot_NF1; cyt_prot_RAF1; cyt_prot_BRAF; cyt_prot_MAP2K; cyt_prot_MAP2K; cyt_prot_DUSP6; cyt_prot_RPS6KA; cyt_prot_RPS6KA; cyt_prot_RPS6KA; cyt_prot_RPS6KA; cyt_prot_CTNNB1; cyt_prot_PTEN; cyt_prot_AKT; cyt_prot_AKT; cyt_prot_PDPK1; cyt_prot_RICTOR; cyt_prot_MTOR; cyt_prot_GSK3B; cyt_prot_TSC1; cyt_prot_TSC2; cyt_prot_PRKC; cyt_prot_PRKC; cyt_prot_PRKC; cyt_prot_PRKC; cyt_prot_PEBP1; cyt_prot_MAPK; cyt_prot_MAPK; cyt_prot_FOXO3; cyt_mixed_RHEB__GDP; cyt_prot_RPTOR; cyt_prot_RPS6KB1; cyt_prot_RPS6KB1; cyt_prot_EIF4EBP1; cyt_prot_SOS1; cyt_prot_FGFR; cyt_prot_FGFR; cyt_prot_EIF4E; cyt_prot_IRS; cyt_prot_IRS; cyt_prot_IGF1R; cyt_prot_INSR; cyt_mrna_TOTAL; cyt_lipid_PIP2; cyt_prot_IFNGR; cyt_prot_JAK; cyt_prot_STAT1; cyt_prot_PTPN11; cyt_prot_PTPN1; cyt_prot_SOCS1.

Boundary reactions, cytoplasm, leaves the system: cyt_imp_Ribosome; cyt_prot_TNFRSF10; cyt_prot_CFLAR; cyt_prot_p_CASP8; cyt_prot_BFAR; cyt_prot_p_CASP3; cyt_prot_p_CASP6; cyt_prot_XIAP; cyt_prot_PARP1; cyt_prot_BID; cyt_prot_BCL2; cyt_prot_i_BAX; cyt_prot_i_APAF1; cyt_prot_i_PCSK9; cyt_prot_BAD; cyt_prot_BBC3; cyt_prot_PMAIP1; cyt_prot_BCL2L11; cyt_prot_EGFR; cyt_prot_ERBB2; cyt_prot_ERBB3; cyt_prot_ERBB4; cyt_prot_EGFRvIII; cyt_prot_MET; cyt_prot_PDGFRB; cyt_prot_FGFR; cyt_prot_IGF1R; cyt_prot_INSR; cyt_prot_IRS; cyt_prot_SPRY2; cyt_prot_CBL; cyt_prot_GRB2; cyt_prot_PLCG; cyt_prot_PIK3C2A; cyt_prot_GRP; cyt_mixed_RAS__GDP; cyt_prot_NF1; cyt_prot_RAF1; cyt_prot_BRAF; cyt_prot_MAP2K; cyt_prot_DUSP6; cyt_prot_RPS6KA; cyt_prot_CTNNB1; cyt_prot_PTEN; cyt_prot_AKT; cyt_prot_PDPK1; cyt_prot_RICTOR; cyt_prot_MTOR; cyt_prot_GSK3B; cyt_prot_TSC1; cyt_prot_TSC2; cyt_prot_PRKC; cyt_prot_PEBP1; cyt_prot_MAPK; cyt_prot_FOXO3; cyt_mixed_RHEB__GDP; cyt_prot_RPTOR; cyt_prot_RPS6KB1; cyt_prot_EIF4EBP1; cyt_prot_SOS1; cyt_prot_EIF4E; cyt_mrna_TOTAL; cyt_mixed_EIF4E__mrna_TOTAL; cyt_prot_p_CTNNB1; cyt_prot_TNFSF10__TNFRSF10; cyt_prot_a_TNFRSF10; cyt_prot_a_TNFRSF10__CFLAR; cyt_prot_a_TNFRSF10__p_CASP8; cyt_prot_i_CASP8; cyt_prot_CASP8__BFAR; cyt_prot_CASP8__p_CASP3; cyt_prot_CASP3; cyt_prot_CASP3__CASP6; cyt_prot_CASP6; cyt_prot_CASP6__CASP8; cyt_prot_CASP3__XIAP; cyt_prot_CASP3__PARP1; cyt_prot_cl_PARP1; cyt_prot_CASP8__BID; cyt_prot_cl_BID; cyt_prot_cl_BID__BCL2; cyt_prot_a_cl_BID__BAX; cyt_prot_a_BAX; cyt_prot_CYC1; cyt_prot_CYC1__APAF1; cyt_prot_a_APAF1; cyt_prot_a_APAF1__PCSK9; cyt_prot_a_APAF1__PCSK9__CASP3; cyt_prot_DIABLO; cyt_prot_a_APAF1__PCSK9__XIAP; cyt_prot_DIABLO__XIAP; cyt_prot_u_CASP3; cyt_prot_BCL2__BAD; cyt_prot_BCL2__BBC3; cyt_prot_BCL2__PMAIP1; cyt_prot_a_BCL2L11__BAX; cyt_prot_BCL2__BCL2L11; cyt_prot_p_BCL2L11; cyt_prot_p_p_AKT__BAD; cyt_prot_p_BAD; cyt_prot_EGFR__EGFR; cyt_prot_EGFR__ERBB2; cyt_prot_EGFR__ERBB3; cyt_prot_EGFR__ERBB4; cyt_prot_ERBB2__ERBB2; cyt_prot_ERBB2__ERBB3; cyt_prot_ERBB2__ERBB4; cyt_prot_ERBB3__ERBB4; cyt_prot_ERBB4__ERBB4; cyt_prot_MET__MET; cyt_prot_FGFR__FGFR; cyt_prot_IGF1R__IGF1R; cyt_prot_INSR__INSR; cyt_prot_EGF__EGFR; cyt_prot_NRG1__ERBB3; cyt_prot_NRG1__ERBB4; cyt_prot_HGF__MET; cyt_prot_PDGFB__PDGFRB; cyt_prot_FGF__FGFR; cyt_prot_EGF__EGFR__ERBB2; cyt_prot_EGF__EGFR__EGFRvIII; cyt_prot_EGF__EGFR__EGFR; cyt_prot_EGF__EGFR__ERBB3; cyt_prot_EGF__EGFR__ERBB4; cyt_prot_ERBB2__NRG1__ERBB3; cyt_prot_EGFR__NRG1__ERBB3; cyt_prot_NRG1__ERBB3__ERBB3; cyt_prot_NRG1__ERBB3__EGFRvIII; cyt_prot_NRG1__ERBB3__ERBB4; cyt_prot_ERBB2__NRG1__ERBB4; cyt_prot_NRG1__ERBB4__EGFRvIII; cyt_prot_EGFR__NRG1__ERBB4; cyt_prot_ERBB3__NRG1__ERBB4; cyt_prot_NRG1__ERBB4__ERBB4; cyt_prot_HGF__MET__MET; cyt_prot_PDGFB__PDGFRB__PDGFRB; cyt_prot_FGF__FGFR__FGFR; cyt_prot_IGF__IGF1R__IGF1R; cyt_prot_INS__INSR__INSR; cyt_prot_EGF__EGFR__EGF__EGFR; cyt_prot_EGF__EGFR__NRG1__ERBB3; cyt_prot_EGF__EGFR__NRG1__ERBB4; cyt_prot_NRG1__ERBB3__NRG1__ERBB3; cyt_prot_NRG1__ERBB3__NRG1__ERBB4; cyt_prot_NRG1__ERBB4__NRG1__ERBB4; cyt_prot_HGF__MET__HGF__MET; cyt_prot_PDGFB__PDGFRB__PDGFB__PDGFRB; cyt_prot_FGF__FGFR__FGF__FGFR; cyt_prot_IGF__IGF1R__IGF__IGF1R; cyt_prot_INS__INSR__INS__INSR.

Boundary reactions, cytoplasm, leaves the system: cyt_prot_p_EGF__EGFR__ERBB2; cyt_prot_p_EGF__EGFR__EGFRvIII; cyt_prot_p_EGF__EGFR__EGFR; cyt_prot_p_EGF__EGFR__EGF__EGFR; cyt_prot_p_EGF__EGFR__ERBB3; cyt_prot_p_EGF__EGFR__NRG1__ERBB3; cyt_prot_p_EGF__EGFR__ERBB4; cyt_prot_p_EGF__EGFR__NRG1__ERBB4; cyt_prot_p_ERBB2__NRG1__ERBB3; cyt_prot_p_NRG1__ERBB3__EGFRvIII; cyt_prot_p_EGFR__NRG1__ERBB3; cyt_prot_p_NRG1__ERBB3__ERBB4; cyt_prot_p_NRG1__ERBB3__NRG1__ERBB4; cyt_prot_p_ERBB2__NRG1__ERBB4; cyt_prot_p_NRG1__ERBB4__EGFRvIII; cyt_prot_p_EGFR__NRG1__ERBB4; cyt_prot_p_ERBB3__NRG1__ERBB4; cyt_prot_p_NRG1__ERBB4__ERBB4; cyt_prot_p_NRG1__ERBB4__NRG1__ERBB4; cyt_prot_p_HGF__MET__MET; cyt_prot_p_HGF__MET__HGF__MET; cyt_prot_p_PDGFB__PDGFRB__PDGFRB; cyt_prot_p_FGF__FGFR__FGF__FGFR; cyt_prot_p_IGF__IGF1R__IGF1R; cyt_prot_p_INS__INSR__INSR; cyt_prot_p_IGF__IGF1R__IGF1R__IGF; cyt_prot_p_INS__INSR__INSR__INS; cyt_prot_p_IGF__IGF1R__IGF1R__IRS; cyt_prot_p_INS__INSR__INSR__IRS; cyt_prot_p_INS__INSR__INSR__INS__IRS; cyt_prot_SPRY2__EGF__EGFR__ERBB2; cyt_prot_SPRY2__EGF__EGFR__EGFRvIII; cyt_prot_SPRY2__EGF__EGFR__EGFR; cyt_prot_SPRY2__EGF__EGFR__EGF__EGFR; cyt_prot_SPRY2__EGF__EGFR__ERBB3; cyt_prot_SPRY2__EGF__EGFR__NRG1__ERBB3; cyt_prot_SPRY2__EGF__EGFR__ERBB4; cyt_prot_SPRY2__ERBB2__NRG1__ERBB3; cyt_prot_SPRY2__NRG1__ERBB3__EGFRvIII; cyt_prot_SPRY2__EGFR__NRG1__ERBB3; cyt_prot_SPRY2__NRG1__ERBB3__ERBB4; cyt_prot_SPRY2__NRG1__ERBB3__NRG1__ERBB4; cyt_prot_SPRY2__ERBB2__NRG1__ERBB4; cyt_prot_SPRY2__NRG1__ERBB4__EGFRvIII; cyt_prot_SPRY2__EGFR__NRG1__ERBB4; cyt_prot_SPRY2__ERBB3__NRG1__ERBB4; cyt_prot_SPRY2__NRG1__ERBB4__ERBB4; cyt_prot_SPRY2__HGF__MET__MET; cyt_prot_SPRY2__HGF__MET__HGF__MET; cyt_prot_SPRY2__PDGFB__PDGFRB__PDGFB__PDGFRB; cyt_prot_SPRY2__PDGFB__PDGFRB__PDGFRB; cyt_prot_SPRY2__FGF__FGFR__FGF__FGFR; cyt_prot_SPRY2__FGF__FGFR__FGFR; cyt_prot_SPRY2__IGF__IGF1R__IGF1R; cyt_prot_SPRY2__INS__INSR__INSR; cyt_prot_SPRY2__IGF__IGF1R__IGF1R__IGF; cyt_prot_SPRY2__INS__INSR__INSR__INS; cyt_prot_in_EGF__EGFR__ERBB2; cyt_prot_in_EGF__EGFR__EGFRvIII; cyt_prot_in_EGF__EGFR__EGFR; cyt_prot_in_EGF__EGFR__EGF__EGFR; cyt_prot_in_EGF__EGFR__ERBB3; cyt_prot_in_EGF__EGFR__NRG1__ERBB3; cyt_prot_in_EGF__EGFR__ERBB4; cyt_prot_in_EGF__EGFR__NRG1__ERBB4; cyt_prot_in_ERBB2__NRG1__ERBB3; cyt_prot_in_NRG1__ERBB3__EGFRvIII; cyt_prot_in_EGFR__NRG1__ERBB3; cyt_prot_in_NRG1__ERBB3__ERBB4; cyt_prot_in_NRG1__ERBB3__NRG1__ERBB4; cyt_prot_in_ERBB2__NRG1__ERBB4; cyt_prot_in_NRG1__ERBB4__EGFRvIII; cyt_prot_in_EGFR__NRG1__ERBB4; cyt_prot_in_ERBB3__NRG1__ERBB4; cyt_prot_in_NRG1__ERBB4__ERBB4; cyt_prot_in_NRG1__ERBB4__NRG1__ERBB4; cyt_prot_in_HGF__MET__MET; cyt_prot_in_HGF__MET__HGF__MET; cyt_prot_in_PDGFB__PDGFRB__PDGFB__PDGFRB; cyt_prot_in_PDGFB__PDGFRB__PDGFRB; cyt_prot_in_FGF__FGFR__FGF__FGFR; cyt_prot_in_IGF__IGF1R__IGF1R; cyt_prot_in_INS__INSR__INSR; cyt_prot_in_p_EGF__EGFR__ERBB2; cyt_prot_in_p_EGF__EGFR__EGFRvIII; cyt_prot_in_p_EGF__EGFR__EGFR; cyt_prot_in_p_EGF__EGFR__EGF__EGFR; cyt_prot_in_p_EGF__EGFR__ERBB3; cyt_prot_in_p_EGF__EGFR__NRG1__ERBB3; cyt_prot_in_p_EGF__EGFR__ERBB4; cyt_prot_in_p_EGF__EGFR__NRG1__ERBB4; cyt_prot_in_p_ERBB2__NRG1__ERBB3; cyt_prot_in_p_NRG1__ERBB3__EGFRvIII; cyt_prot_in_p_EGFR__NRG1__ERBB3; cyt_prot_in_p_NRG1__ERBB3__ERBB4; cyt_prot_in_p_NRG1__ERBB3__NRG1__ERBB4; cyt_prot_in_p_ERBB2__NRG1__ERBB4; cyt_prot_in_p_NRG1__ERBB4__EGFRvIII; cyt_prot_in_p_EGFR__NRG1__ERBB4; cyt_prot_in_p_ERBB3__NRG1__ERBB4; cyt_prot_in_p_NRG1__ERBB4__ERBB4; cyt_prot_in_p_NRG1__ERBB4__NRG1__ERBB4; cyt_prot_in_p_HGF__MET__HGF__MET; cyt_prot_in_p_PDGFB__PDGFRB__PDGFB__PDGFRB; cyt_prot_in_p_PDGFB__PDGFRB__PDGFRB; cyt_prot_in_p_FGF__FGFR__FGF__FGFR; cyt_prot_in_p_FGF__FGFR__FGFR; cyt_prot_in_p_IGF__IGF1R__IGF1R; cyt_prot_in_p_INS__INSR__INSR; cyt_prot_in_p_IGF__IGF1R__IGF1R__IGF; cyt_prot_in_p_INS__INSR__INSR__INS; cyt_prot_in_p_IGF__IGF1R__IGF1R__IRS; cyt_prot_in_p_INS__INSR__INSR__IRS; cyt_prot_in_p_IGF__IGF1R__IGF1R__IGF__IRS; cyt_prot_in_p_INS__INSR__INSR__INS__IRS; cyt_prot_p_EGF__EGFR__ERBB2__GRB2__SOS1; cyt_prot_p_EGF__EGFR__EGFRvIII__GRB2__SOS1; cyt_prot_p_EGF__EGFR__EGFR__GRB2__SOS1; cyt_prot_p_EGF__EGFR__EGF__EGFR__GRB2__SOS1; cyt_prot_p_EGF__EGFR__ERBB3__GRB2__SOS1; cyt_prot_p_EGF__EGFR__NRG1__ERBB3__GRB2__SOS1; cyt_prot_p_EGF__EGFR__ERBB4__GRB2__SOS1; cyt_prot_p_EGF__EGFR__NRG1__ERBB4__GRB2__SOS1; cyt_prot_p_ERBB2__NRG1__ERBB3__GRB2__SOS1; cyt_prot_p_NRG1__ERBB3__EGFRvIII__GRB2__SOS1; cyt_prot_p_EGFR__NRG1__ERBB3__GRB2__SOS1; cyt_prot_p_NRG1__ERBB3__ERBB4__GRB2__SOS1; cyt_prot_p_NRG1__ERBB3__NRG1__ERBB4__GRB2__SOS1; cyt_prot_p_ERBB2__NRG1__ERBB4__GRB2__SOS1; cyt_prot_p_NRG1__ERBB4__EGFRvIII__GRB2__SOS1; cyt_prot_p_EGFR__NRG1__ERBB4__GRB2__SOS1; cyt_prot_p_ERBB3__NRG1__ERBB4__GRB2__SOS1; cyt_prot_p_NRG1__ERBB4__ERBB4__GRB2__SOS1; cyt_prot_p_NRG1__ERBB4__NRG1__ERBB4__GRB2__SOS1; cyt_prot_p_HGF__MET__MET__GRB2__SOS1; cyt_prot_p_HGF__MET__HGF__MET__GRB2__SOS1; cyt_prot_p_PDGFB__PDGFRB__PDGFB__PDGFRB__GRB2__SOS1; cyt_prot_p__PDGFB__PDGFRB__PDGFRB__GRB2__SOS1; cyt_prot_p_FGF__FGFR__FGF__FGFR__GRB2__SOS1; cyt_prot_p_FGF__FGFR__FGFR__GRB2__SOS1; cyt_prot_p_IGF__IGF1R__IGF1R__IRS__GRB2__SOS1; cyt_prot_p_INS__INSR__INSR__IRS__GRB2__SOS1; cyt_prot_p_IGF__IGF1R__IGF1R__IGF__IRS__GRB2__SOS1; cyt_prot_p_INS__INSR__INSR__INS__IRS__GRB2__SOS1; cyt_prot_in_p_EGF__EGFR__ERBB2__GRB2__SOS1; cyt_prot_in_p_EGF__EGFR__EGFRvIII__GRB2__SOS1; cyt_prot_in_p_EGF__EGFR__EGFR__GRB2__SOS1; cyt_prot_in_p_EGF__EGFR__EGF__EGFR__GRB2__SOS1; cyt_prot_in_p_EGF__EGFR__ERBB3__GRB2__SOS1; cyt_prot_in_p_EGF__EGFR__NRG1__ERBB3__GRB2__SOS1.

Boundary reactions, cytoplasm, leaves the system: cyt_prot_in_p_EGF__EGFR__ERBB4__GRB2__SOS1; cyt_prot_in_p_EGF__EGFR__NRG1__ERBB4__GRB2__SOS1; cyt_prot_in_p_ERBB2__NRG1__ERBB3__GRB2__SOS1; cyt_prot_in_p_NRG1__ERBB3_EGFRvIII__GRB2__SOS1; cyt_prot_in_p_EGFR__NRG1__ERBB3__GRB2__SOS1; cyt_prot_in_p_NRG1__ERBB3__ERBB4__GRB2__SOS1; cyt_prot_in_p_NRG1__ERBB3__NRG1__ERBB4__GRB2__SOS1; cyt_prot_in_p_ERBB2__NRG1__ERBB4__GRB2__SOS1; cyt_prot_in_p_NRG1__ERBB4__EGFRvIII__GRB2__SOS1; cyt_prot_in_p_EGFR__NRG1__ERBB4__GRB2__SOS1; cyt_prot_in_p_ERBB3__NRG1__ERBB4__GRB2__SOS1; cyt_prot_in_p_NRG1__ERBB4__ERBB4__GRB2__SOS1; cyt_prot_in_p_NRG1__ERBB4__NRG1__ERBB4__GRB2__SOS1; cyt_prot_in_p_HGF__MET__MET__GRB2__SOS1; cyt_prot_in_p_HGF__MET__HGF__MET__GRB2__SOS1; cyt_prot_in_p_PDGFB__PDGFRB__PDGFB__PDGFRB__GRB2__SOS1; cyt_prot_in_p_PDGFB__PDGFRB__PDGFRB__GRB2__SOS1; cyt_prot_in_p_FGF__FGFR__FGF__FGFR__GRB2__SOS1; cyt_prot_in_p_FGF__FGFR__FGFR__GRB2__SOS1; cyt_prot_in_p_IGF__IGF1R__IGF1R__IRS__GRB2__SOS1; cyt_prot_in_p_INS__INSR__INSR__IRS__GRB2__SOS1; cyt_prot_in_p_IGF__IGF1R__IGF1R__IGF__IRS__GRB2__SOS1; cyt_prot_in_p_INS__INSR__INSR__INS__IRS__GRB2__SOS1; cyt_prot_p_EGF__EGFR__ERBB2__PLCG; cyt_prot_p_EGF__EGFR__EGFRvIII__PLCG; cyt_prot_p_EGF__EGFR__EGFR__PLCG; cyt_prot_p_EGF__EGFR__EGF__EGFR_PLCG; cyt_prot_p_EGF__EGFR__ERBB3__PLCG; cyt_prot_p_EGF__EGFR__NRG1__ERBB3__PLCG; cyt_prot_p_EGF__EGFR__ERBB4__PLCG; cyt_prot_p_EGF__EGFR__NRG1__ERBB4__PLCG; cyt_prot_p_ERBB2__NRG1__ERBB3__PLCG; cyt_prot_p_NRG1__ERBB3__EGFRvIII__PLCG; cyt_prot_p_EGFR__NRG1__ERBB3__PLCG; cyt_prot_p_NRG1__ERBB3__ERBB4__PLCG; cyt_prot_p_NRG1__ERBB3__NRG1__ERBB4__PLCG; cyt_prot_p_ERBB2__NRG1__ERBB4__PLCG; cyt_prot_p_NRG1__ERBB4__EGFRvIII__PLCG; cyt_prot_p_EGFR__NRG1__ERBB4__PLCG; cyt_prot_p_ERBB3__NRG1__ERBB4__PLCG; cyt_prot_p_NRG1__ERBB4__ERBB4__PLCG; cyt_prot_p_NRG1__ERBB4__NRG1__ERBB4__PLCG; cyt_prot_p_HGF__MET__MET__PLCG; cyt_prot_p_HGF__MET__HGF__MET__PLCG; cyt_prot_p_PDGFB__PDGFRB__PDGFB__PDGFRB__PLCG; cyt_prot_p_PDGFB__PDGFRB__PDGFRB__PLCG; cyt_prot_p_FGF__FGFR__FGF__FGFR__PLCG; cyt_prot_p_FGF__FGFR__FGFR__PLCG; cyt_prot_p_IGF__IGF1R__IGF1R__IRS__PLCG; cyt_prot_p_INS__INSR__INSR__IRS__PLCG; cyt_prot_p_IGF__IGF1R__IGF1R__IGF__IRS__PLCG; cyt_prot_p_INS__INSR__INSR__INS__IRS__PLCG; cyt_prot_in_p_EGF__EGFR__ERBB2__GRB2__SOS1__RAS; cyt_mixed_in_p_EGF__EGFR__EGFRvIII__GRB2__SOS1__RAS__GDP; cyt_mixed_in_p_EGF__EGFR__EGFR__GRB2__SOS1__RAS; cyt_mixed_in_p_EGF__EGFR__EGF__EGFR__GRB2__SOS1__RAS__GDP; cyt_mixed_in_p_EGF__EGFR__ERBB3__GRB2__SOS1__RAS__GDP; cyt_mixed_in_p_EGF__EGFR__NRG1__ERBB3__GRB2__SOS1__RAS__GDP; cyt_mixed_in_p_EGF__EGFR__ERBB4__GRB2__SOS1__RAS__GDP; cyt_mixed_in_p_EGF__EGFR__NRG1__ERBB4__GRB2__SOS1__RAS__GDP; cyt_mixed_in_p_ERBB2__NRG1__ERBB3__GRB2__SOS1__RAS__GDP; cyt_mixed_in_p_NRG1__ERBB3__EGFRvIII__GRB2__SOS1__RAS__GDP; cyt_mixed_in_p_EGFR__NRG1__ERBB3__GRB2__SOS1__RAS__GDP; cyt_mixed_in_p_NRG1__ERBB3__ERBB4__GRB2__SOS1__RAS__GDP; cyt_mixed_in_p_NRG1__ERBB3__NRG1__ERBB4__GRB2__SOS1__RAS__GDP; cyt_mixed_in_p_ERBB2__NRG1__ERBB4__GRB2__SOS1__RAS__GDP; cyt_mixed_in_p_NRG1__ERBB4__EGFRvIII_in__GRB2__SOS1__RAS__GDP; cyt_mixed_in_p_EGFR__NRG1__ERBB4__GRB2__SOS1__RAS__GDP; cyt_mixed_in_p_ERBB3__NRG1__ERBB4__GRB2__SOS1__RAS__GDP; cyt_mixed_in_p_NRG1__ERBB4__ERBB4__GRB2__SOS1__RAS__GDP; cyt_mixed_in_p_NRG1__ERBB4__NRG1__ERBB4__GRB2__SOS1__RAS__GDP; cyt_mixed_in_p_HGF__MET__MET__GRB2__SOS1__RAS__GDP; cyt_mixed_in_p_HGF__MET__HGF__MET__GRB2__SOS1__RAS__GDP; cyt_mixed_in_p_PDGFB__PDGFRB__PDGFB__PDGFRB__GRB2__SOS1__RAS__GDP; cyt_mixed_in_p_PDGFB__PDGFRB__PDGFRB__GRB2__SOS1__RAS__GDP; cyt_mixed_in_p_FGF__FGFR__FGF__FGFR__GRB2__SOS1__RAS__GDP; cyt_mixed_in_p_FGF__FGFR__FGFR__GRB2__SOS1__RAS__GDP; cyt_mixed_in_p_FGF__FGFR__FGF__FGFR__GRB2__SOS1__RAS__GDP; cyt_mixed_in_p_INS__INSR__INSR__IRS__GRB2__SOS1__RAS__GDP; cyt_mixed_in_p_IGF__IGF1R__IGF1R__IGF__IRS__GRB2__SOS1__RAS__GDP; cyt_mixed_in_p_INS__INSR__INSR__INS__IRS__GRB2__SOS1__RAS__GDP; cyt_mixed_p_EGF__EGFR__ERBB2__GRB2__SOS1__RAS__GDP; cyt_mixed_p_EGF__EGFR__EGFRvIII__GRB2__SOS1__RAS__GDP; cyt_mixed_p_EGF__EGFR__EGFR__GRB2__SOS1__RAS__GDP; cyt_mixed_p_EGF__EGFR__EGF__EGFR__GRB2__SOS1__RAS__GDP; cyt_mixed_p_EGF__EGFR__ERBB3__GRB2__SOS1__RAS__GDP; cyt_mixed_p_EGF__EGFR__NRG1__ERBB3__GRB2__SOS1__RAS__GDP; cyt_mixed_p_EGF__EGFR__ERBB4__GRB2__SOS1__RAS__GDP; cyt_mixed_p_EGF__EGFR__NRG1__ERBB4__GRB2__SOS1__RAS__GDP; cyt_mixed_p_ERBB2__NRG1__ERBB3__GRB2__SOS1__RAS__GDP; cyt_mixed_p_NRG1__ERBB3__EGFRvIII__GRB2__SOS1__RAS__GDP; cyt_mixed_p_EGFR__NRG1__ERBB3__GRB2__SOS1__RAS__GDP; cyt_mixed_p_NRG1__ERBB3__ERBB4__GRB2__SOS1__RAS__GDP; cyt_mixed_p_NRG1__ERBB3__NRG1__ERBB4__GRB2__SOS1__RAS__GDP; cyt_mixed_p_ERBB2__NRG1__ERBB4__GRB2__SOS1__RAS__GDP; cyt_mixed_p_NRG1__ERBB4__EGFRvIII__GRB2__SOS1__RAS__GDP; cyt_mixed_p_EGFR__NRG1__ERBB4__GRB2__SOS1__RAS__GDP; cyt_mixed_p_ERBB3__NRG1__ERBB4__GRB2__SOS1__RAS__GDP; cyt_mixed_p_NRG1__ERBB4__ERBB4__GRB2__SOS1__RAS__GDP; cyt_mixed_p_NRG1__ERBB4__NRG1__ERBB4__GRB2__SOS1__RAS__GDP; cyt_mixed_p_HGF__MET__MET__GRB2__SOS1__RAS__GDP; cyt_mixed_p_HGF__MET__HGF__MET__GRB2__SOS1__RAS__GDP; cyt_mixed_p_PDGFB__PDGFRB__PDGFB__PDGFRB__GRB2__SOS1__RAS__GDP; cyt_mixed_p_PDGFB__PDGFRB__PDGFRB__GRB2__SOS1__RAS__GDP; cyt_mixed_p_FGF__FGFR__FGFR__GRB2__SOS1__RAS__GDP; cyt_mixed_p_IGF__IGF1R_IGFLR1__IRS__GRB2__SOS1__RAS__GDP; cyt_mixed_p_INS__INSR__INSR__IRS__GRB2__SOS1__RAS__GDP; cyt_mixed_p_IGF__IGF1R__IGF1R__IGF__IRS__GRB2__SOS1__RAS__GDP; cyt_mixed_p_INS__INSR__INSR__INS_IRS__GRB2__SOS1__RAS__GDP; cyt_mixed_p_EGF__EGFR__ERBB2__PLCG__PIP2; cyt_mixed_p_EGF__EGFR__EGFRvIII__PLCG__PIP2; cyt_mixed_p_EGF__EGFR__EGFR__PLCG__PIP2; cyt_mixed_p_EGF__EGFR__EGF__EGFR__PLCG__PIP2; cyt_mixed_p_EGF__EGFR__ERBB3__PLCG__PIP2; cyt_mixed_p_EGF__EGFR__NRG1__ERBB3__PLCG__PIP2; cyt_mixed_p_EGF__EGFR__ERBB4__PLCG__PIP2; cyt_mixed_p_EGF__EGFR__NRG1__ERBB4__PLCG__PIP2; cyt_mixed_p_ERBB2__NRG1__ERBB3__PLCG__PIP2; cyt_mixed_p_NRG1__ERBB3__EGFRvIII__PLCG__PIP2; cyt_mixed_p_EGFR__NRG1__ERBB3__PLCG__PIP2; cyt_mixed_p_NRG1__ERBB3__ERBB4__PLCG__PIP2; cyt_mixed_p_NRG1__ERBB3__NRG1__ERBB4__PLCG__PIP2; cyt_mixed_p_ERBB2__NRG1__ERBB4__PLCG__PIP2; cyt_mixed_p_NRG1__ERBB4__EGFRvIII__PLCG__PIP2; cyt_mixed_p_EGFR__NRG1__ERBB4__PLCG__PIP2; cyt_mixed_p_ERBB3__NRG1__ERBB4__PLCG__PIP2; cyt_mixed_p_NRG1__ERBB4__ERBB4__PLCG__PIP2; cyt_mixed_p_NRG1__ERBB4__NRG1_ERBB4__PLCG__PIP2; cyt_mixed_p_HGF__MET__MET__PLCG__PIP2; cyt_mixed_p_HGF__MET__HGF__MET__PLCG__PIP2; cyt_mixed_p_PDGFB__PDGFRB__PDGFB__PDGFRB__PLCG__PIP2; cyt_mixed_p_PDGFB__PDGFRB__PDGFRB__PLCG__PIP2; cyt_mixed_p_FGF__FGFR__FGF__FGFR__PLCG__PIP2; cyt_mixed_p_FGF__FGFR__FGFR__PLCG__PIP2; cyt_mixed_p_IGF__IGF1R__IGF1R__IRS__PLCG__PIP2; cyt_mixed_p_INS__INSR__INSR__IRS__PLCG__PIP2; cyt_mixed_p_IGF__IGF1R__IGF1R__IGF__IRS__PLCG__PIP2; cyt_mixed_p_INS__INSR__INSR__INS__IRS__PLCG__PIP2; cyt_prot_GRB2__SOS1; cyt_prot_GRB2__p_SOS1; cyt_prot_MTORC1; cyt_prot_a_MTORC1; cyt_lipid_PIP; cyt_lipid_PtdIns3P; cyt_prot_DAG1; cyt_prot_DAG1__GRP; cyt_mixed_RAS__GTP; cyt_prot_p_NF1; cyt_prot_p_RAF1; cyt_mixed_RAS__GTP__RAF1.

Boundary reactions, cytoplasm, leaves the system: cyt_mixed_RAS__GTP__RAF1__BRAF; cyt_prot_p_RPS6KA; cyt_prot_p_CTNNB1; cyt_prot_ITPK; cyt_lipid_PIP2; cyt_lipid_PIP3; cyt_mixed_PIP3__AKT; cyt_prot_p_AKT; cyt_prot_p_p_AKT; cyt_mixed_PIP3__PDK1; cyt_mixed_PIP3__p_AKT; cyt_prot_MTORC2; cyt_mixed_PIP3__p_p_AKT; cyt_prot_p_GSK3B; cyt_prot_p_TSC2; cyt_prot_TSC1__TSC2; cyt_prot_DAG1__PRKC; cyt_prot_p_PEBP1; cyt_prot_PEBP1__RAF1; cyt_prot_p_FOXO3; cyt_mixed_RHEB__GTP; cyt_prot_p_RPS6KB1; cyt_prot_p_EIF4EBP1; cyt_mixed_RAS__GDP__DAG1__GRP; cyt_mixed_RAS__GTP__NF1; cyt_mixed_MAP2K__RAS__GTP__RAF1__BRAF; cyt_prot_PEBP1__DAG1__PRKC; cyt_mixed_PIP3__PTEN; cyt_mixed_PIP3__AKT__PIP3__PDK1; cyt_mixed_PIP3__p_AKT__MTORC2; cyt_prot_GSK3B__p_p_AKT; cyt_prot_TSC2__p_p_AKT; cyt_mixed_RHEB__GTP__TSC; cyt_prot_EIF4EBP1__a_MTORC1; cyt_prot_RPS6KB1__a_MTORC1; cyt_prot_FOXO3__p_p_AKT; cyt_mixed__RAS__GTP__BRAF; cyt_mixed__RAS__GTP__BRAF__BRAF; cyt_mixed__MAP2K__RAS__GTP__BRAF__BRAF; cyt_prot_EIF4EBP1__EIF4E; cyt_mixed__RAS__GTP__RAF1__RAF1; cyt_mixed_MAP2K__RAS__GTP__RAF1__RAF1; cyt_prot_IFNGR; cyt_prot_JAK; cyt_prot_IFNGR__JAK; cyt_prot_IFNG__IFNGR__JAK; cyt_prot_IFNG__IFNGR__JAK__IFNGR__JAK; cyt_prot_pY_IFNG__IFNGR__JAK__IFNGR__JAK; cyt_prot_STAT1; cyt_prot_pY_IFNG__IFNGR__JAK__IFNGR__JAK__STAT1; cyt_prot_p_STAT1; cyt_prot_pY_IFNG__IFNGR__JAK__IFNGR__JAK__p_STAT1; cyt_prot_p_STAT1__p_STAT1; cyt_prot_PTPN11; cyt_prot_pY_IFNG__IFNGR__JAK__IFNGR__JAK__PTPN11; cyt_prot_PTPN1; cyt_prot_p_STAT1__PTPN1; cyt_prot_STAT1__p_STAT1; cyt_prot_SOCS1; cyt_prot_pY_IFNG__IFNGR__JAK__IFNGR__JAK__SOCS1; cyt_prot_pY_IFNG__IFNGR__JAK__IFNGR__JAK__PTPN11__SOCS1__STAT1; cyt_prot_p_STAT1__p_STAT1__PTPN1; cyt_prot_pY_IFNG__IFNGR__JAK__IFNGR__JAK__SOCS1__STAT1; cyt_prot_pY_IFNG__IFNGR__JAK__IFNGR__JAK__PTPN11__STAT1; cyt_prot_pY_IFNG__IFNGR__JAK__IFNGR__JAK__PTPN11__SOCS1; cyt_prot_IFNG__INFGR.

Boundary reactions, nucleus, enters the system: nuc_prot_i_TP53; nuc_prot_MDM2; nuc_prot_PPM1D; nuc_prot_i_ATM; nuc_prot_i_ATR; nuc_prot_RB1; nuc_prot_E2F; nuc_prot_E2F; nuc_prot_E2F; nuc_prot_CCND; nuc_prot_CCND; nuc_prot_CCND; nuc_prot_CCNE; nuc_prot_CCNE; nuc_prot_SKP2; nuc_prot_i_CDC25A__CCNE__CDK2; nuc_prot_i_CDC25B__CCNA__CDK2; nuc_prot_i_CDC25C__CCNB__CDK1; nuc_prot_CCNA; nuc_prot_CDKN1B; nuc_prot_a_CDH1; nuc_prot_CCNB; nuc_prot_i_CDC20; nuc_prot_WEE1; nuc_prot_CHEK1; nuc_prot_CDKN1A; nuc_prot_DUSP1; nuc_prot_FOS; nuc_prot_JUN; nuc_prot_MYC; nuc_prot_CDKN2A; nuc_prot_MDM4; nuc_prot_MSH6; nuc_prot_BRCA2; nuc_prot_MGMT; nuc_prot_i_TP53; nuc_prot_MDM2; nuc_prot_MDM2; nuc_prot_PPM1D; nuc_prot_p_ATM; nuc_prot_a_ATR; nuc_imp_MDM2pro; nuc_imp_WIP1pro; nuc_prot_RB1; nuc_prot_E2F; nuc_prot_CCND; nuc_prot_CCNE; nuc_prot_SKP2; nuc_prot_i_CDC25A__CCNE__CDK2; nuc_prot_CCNA; nuc_prot_a_CDH1; nuc_prot_i_CDC25B__CCNA__CDK2; nuc_prot_CCNB; nuc_prot_i_CDC20; nuc_prot_i_CDC25C__CCNB__CDK1; nuc_prot_WEE1; nuc_prot_CHEK1; nuc_prot_CDKN1B; nuc_prot_CDKN1B; nuc_prot_PTPN2.

Boundary reactions, extracellular, enters the system: ext_prot_TNFSF10; ext_prot_EGF; ext_prot_NRG1; ext_prot_HGF; ext_prot_PDGFB; ext_prot_FGF; ext_prot_FGF; ext_prot_IGF; ext_prot_IGF; ext_prot_INS; ext_prot_IFNG.

Boundary reactions, mitochondria, enters the system: mit_mixed_CYC1__Membrane; mit_mixed_DIABLO__Membrane.

Boundary reactions, default_compartment, enters the system: cyt_prot_PI3KC; cyt_prot_PI3KC; cyt_prot_PI3KC; cyt_prot_PI3KC; cyt_prot_PI3KR; cyt_prot_PI3KR; cyt_prot_PI3KR; cyt_prot_PI3KR; nuc_imp_MDM2product1; nuc_imp_MDM2product2; nuc_imp_MDM2product3; nuc_imp_MDM2product4; nuc_imp_MDM2product5; nuc_imp_MDM2product6; nuc_imp_MDM2product7; nuc_imp_MDM2product8; nuc_imp_MDM2product9; nuc_imp_WIP1product1; nuc_imp_WIP1product2; nuc_imp_WIP1product3; nuc_imp_WIP1product4; nuc_imp_WIP1product5; nuc_imp_WIP1product6; nuc_imp_WIP1product7; nuc_imp_WIP1product8; nuc_imp_WIP1product9; cyt_mrna_TP53_201; cyt_mrna_MDM2_202; cyt_mrna_PPM1D_201; cyt_mrna_ATM_229; cyt_mrna_ATR_201; cyt_mrna_RB1_201; cyt_mrna_E2F1_201; cyt_mrna_E2F2_203; cyt_mrna_E2F3_201; cyt_mrna_CCND1_201; cyt_mrna_CCND2_201; cyt_mrna_CCND3_203; cyt_mrna_CCNE1_201; cyt_mrna_CCNE2_201; cyt_mrna_SKP2_202; cyt_mrna_CDC25A_201; cyt_mrna_CDC25B_201; cyt_mrna_CDC25C_201; cyt_mrna_CCNA2_201; cyt_mrna_CDKN1B_201; cyt_mrna_CDH1_201; cyt_mrna_CCNB1_201; cyt_mrna_CDC20_201; cyt_mrna_WEE1_202; cyt_mrna_CHEK1_201; cyt_mrna_CDKN1A_201; cyt_mrna_CDK1_203; cyt_mrna_CDK2_201; cyt_mrna_CDK4_201; cyt_mrna_CDK6_202; cyt_mrna_TNFSF10_201; cyt_mrna_TNFRSF10A_201; cyt_mrna_TNFRSF10B_201; cyt_mrna_CFLAR_201; cyt_mrna_CASP8_218; cyt_mrna_CASP10_202; cyt_mrna_BFAR_201; cyt_mrna_CASP3_201; cyt_mrna_CASP7_203; cyt_mrna_CASP6_201; cyt_mrna_XIAP_202; cyt_mrna_PARP1_203; cyt_mrna_BID_211; cyt_mrna_BCL2_201; cyt_mrna_BCL2L1_201; cyt_mrna_MCL1_201; cyt_mrna_BAX_202; cyt_mrna_CYCS_201; cyt_mrna_DIABLO_206; cyt_mrna_APAF1_210; cyt_mrna_CASP9_201; cyt_mrna_BAD_201; cyt_mrna_BBC3_203; cyt_mrna_PMAIP1_202; cyt_mrna_BCL2L11_204; cyt_mrna_EGF_201; cyt_mrna_NRG1_203; cyt_mrna_EGFR_201; cyt_mrna_ERBB2_201; cyt_mrna_ERBB3_201; cyt_mrna_ERBB4_202; cyt_mrna_EGFRvIII_201; cyt_mrna_MET_202; cyt_mrna_HGF_201; cyt_mrna_PDGFRA_201; cyt_mrna_PDGFRB_201; cyt_mrna_PDGFB_201; cyt_mrna_SPRY2_202; cyt_mrna_CBL_201; cyt_mrna_GRB2_202; cyt_mrna_PLCG1_223; cyt_mrna_PLCG2_208; cyt_mrna_PIK3CA_201; cyt_mrna_PIK3CB_214; cyt_mrna_PIK3CG_205; cyt_mrna_PIK3CD_202; cyt_mrna_PIK3R1_211; cyt_mrna_PIK3R2_201; cyt_mrna_PIK3R3_201; cyt_mrna_PIK3R4_201; cyt_mrna_PIK3C2A_206; cyt_mrna_RASGRP1_201; cyt_mrna_RASGRP3_202; cyt_mrna_NRAS_201; cyt_mrna_KRAS_202; cyt_mrna_HRAS_201; cyt_mrna_NF1_202; cyt_mrna_RAF1_201; cyt_mrna_BRAF_201; cyt_mrna_MAP2K1_201; cyt_mrna_MAP2K2_201; cyt_mrna_DUSP6_201; cyt_mrna_RPS6KA1_204; cyt_mrna_RPS6KA2_201; cyt_mrna_RPS6KA3_201; cyt_mrna_RPS6KA4_201; cyt_mrna_DUSP1_201; cyt_mrna_FOS_201; cyt_mrna_JUN_201; cyt_mrna_MYC_206; cyt_mrna_CTNNB1_201; cyt_mrna_PTEN_201; cyt_mrna_AKT1_218; cyt_mrna_AKT2_206; cyt_mrna_PDPK1_202; cyt_mrna_RICTOR_202; cyt_mrna_MTOR_201; cyt_mrna_GSK3B_201; cyt_mrna_TSC1_201; cyt_mrna_TSC2_201; cyt_mrna_PRKCA_202; cyt_mrna_PRKCB_210; cyt_mrna_PRKCG_201; cyt_mrna_PRKCD_201; cyt_mrna_PEBP1_201; cyt_mrna_MAPK1_201; cyt_mrna_MAPK3_201; cyt_mrna_FOXO3_202; cyt_mrna_RHEB_201; cyt_mrna_RPTOR_201; cyt_mrna_RPS6KB1_201; cyt_mrna_RPS6KB2_201; cyt_mrna_EIF4EBP1_201; cyt_mrna_SOS1_202.

Boundary reactions, default_compartment, enters the system: cyt_mrna_CDKN2A_201; cyt_mrna_MDM4_203; cyt_mrna_FGFR1_214; cyt_mrna_FGFR2_206; cyt_mrna_FGF1_203; cyt_mrna_FGF2_203; cyt_mrna_EIF4E_201; cyt_mrna_IRS1_201; cyt_mrna_IRS2_201; cyt_mrna_IGF1_202; cyt_mrna_IGF2_205; cyt_mrna_IGF1R_217; cyt_mrna_MSH6_201; cyt_mrna_BRCA2_201; cyt_mrna_MGMT_205; cyt_mrna_INSR_201; cyt_mrna_INS_202; cyt_mrna_IFNG_201; cyt_mrna_IFNGR2_201; cyt_mrna_JAK1_201; cyt_mrna_STAT1_201; cyt_mrna_PTPN11_201; cyt_mrna_PTPN2_202; cyt_mrna_PTPN1_201; cyt_mrna_SOCS1_201.

Boundary reactions, nucleus, leaves the system: nuc_prot_i_TP53; nuc_prot_MDM2; nuc_prot_PPM1D; nuc_prot_BRCA2; nuc_prot_MSH6; nuc_prot_MGMT; nuc_prot_CDKN2A; nuc_prot_MDM4; nuc_prot_i_ATM; nuc_prot_i_ATR; nuc_prot_RB1; nuc_prot_E2F; nuc_prot_CCND; nuc_prot_CCNE; nuc_prot_SKP2; nuc_prot_i_CDC25B__CCNA__CDK2; nuc_prot_i_CDC25A__CCNE__CDK2; nuc_prot_i_CDC25C__CCNB__CDK1; nuc_prot_CCNA; nuc_prot_CDKN1B; nuc_prot_a_CDH1; nuc_prot_CCNB; nuc_prot_i_CDC20; nuc_prot_WEE1; nuc_prot_CHEK1; nuc_prot_CDKN1A; nuc_prot_DUSP1; nuc_prot_FOS; nuc_prot_JUN; nuc_prot_MYC; nuc_prot_i_TP53; nuc_prot_i_TP53; nuc_prot_a_TP53; nuc_prot_MDM2; nuc_prot_MDM2; nuc_prot_MDM2; nuc_prot_PPM1D; nuc_prot_p_ATM; nuc_prot_p_ATM; nuc_prot_a_ATR; nuc_imp_MDM2pro; nuc_imp_WIP1pro; nuc_prot_MDM2; nuc_prot_p_MDM2; nuc_prot_RB1; nuc_prot_p_RB1; nuc_prot_p_p_RB1; nuc_prot_E2F; nuc_prot_p_E2F; nuc_prot_CCND; nuc_prot_CCND; nuc_prot_CCNE; nuc_prot_SKP2; nuc_prot_SKP2; nuc_prot_i_CDC25A__CCNE__CDK2; nuc_prot_CDC25A__CCNE__CDK2; nuc_prot_CCNA; nuc_prot_CCNA; nuc_prot_p_CDKN1B; nuc_prot_p_CDKN1B; nuc_prot_i_CDH1; nuc_prot_a_CDH1; nuc_prot_i_CDC25B__CCNA__CDK2; nuc_prot_p_CDC25__CCNA__CDK2; nuc_prot_CCNB; nuc_prot_CCNB; nuc_prot_i_CDC20; nuc_prot_a_CDC20; nuc_prot_i_CDC25C__CCNB__CDK1; nuc_prot_CDC25__CCNB__CDK1; nuc_prot_WEE1; nuc_prot_p_WEE1; nuc_prot_CHEK1; nuc_prot_CCNE; nuc_prot_CDKN1B; nuc_prot_CDKN1A; nuc_prot_MAPK; nuc_prot_p_RPS6KA; nuc_prot_p_DUSP1; nuc_prot_p_FOS; nuc_prot_p_FOS__JUN; nuc_prot_CTNNB1; nuc_prot_p_RPS6KA__DUSP1; nuc_prot_FOS__p_RPS6KA; nuc_prot_FOXO3; nuc_prot_p_STAT1__p_STAT1; nuc_prot_p_STAT1; nuc_prot_PTPN2; nuc_prot_p_STAT1__PTPN2; nuc_prot_STAT1; nuc_prot_STAT1__p_STAT1; nuc_prot_p_STAT1__p_STAT1__PTPN2.

Boundary reactions, extracellular, leaves the system: ext_prot_TNFSF10; ext_prot_EGF; ext_prot_NRG1; ext_prot_HGF; ext_prot_PDGFB; ext_prot_FGF; ext_prot_IGF; ext_prot_INS; ext_prot_IFNG.

Boundary reactions, mitochondria, leaves the system: mit_mixed_CYC1__Membrane; mit_mixed_DIABLO__Membrane; mit_prot_a_BAX; mit_prot_BCL2; mit_prot_BAX__BCL2; mit_prot_a_BAX__BAX; mit_prot_a_BAX__BAX__BCL2; mit_prot_a_BAX__BAX__BAX__BAX; mit_prot_a_BAX__BAX__BAX__BAX__BCL2; mit_prot_CYC1; mit_prot_DIABLO.

Boundary reactions, default_compartment, leaves the system: cyt_prot_PI3KC; cyt_prot_PI3KR; nuc_imp_MDM2product1; nuc_imp_MDM2product2; nuc_imp_MDM2product3; nuc_imp_MDM2product4; nuc_imp_MDM2product5; nuc_imp_MDM2product6; nuc_imp_MDM2product7; nuc_imp_MDM2product8; nuc_imp_MDM2product9; nuc_imp_WIP1product1; nuc_imp_WIP1product2; nuc_imp_WIP1product3; nuc_imp_WIP1product4; nuc_imp_WIP1product5; nuc_imp_WIP1product6; nuc_imp_WIP1product7; nuc_imp_WIP1product8; nuc_imp_WIP1product9; nuc_imp_damageDSB; nuc_imp_damageSSB; nuc_imp_damageSSB; cyt_prot_p_p_MAPK__BCL2L11; cyt_prot_p_p_MAPK__BAD; cyt_prot_p_EGFR; cyt_prot_p_ERBB2; cyt_prot_p_ERBB4; cyt_prot_EGFR__p_p_MAPK; cyt_prot_ERBB2__p_p_MAPK; cyt_prot_ERBB4__p_p_MAPK; cyt_prot_p_PDGFB__PDGFRB__PDGFB__PDGFB; cyt_prot_pFGF__FGFR__FGFR; cyt_prot_p_INS__IGF__IGF1R__IGF1R__IGF__IRS; cyt_prot_SPRY2__EGF__ERBB2__NRG1__ERBB3; cyt_prot_SPRY2__NRG1__ERBB4__NRG1__NRG4; cyt_prot_in_FGF__FGFR__FGF; cyt_prot_in_IGF__ILGFR1__ILGFR1__IGF; cyt_prot_in_INSR__INSR__INS; cyt_prot_in_p_HGF_MET__MET; cyt_prot_p_EGF__EGFR__ERBB2__PI3K1; cyt_prot_p_EGF__EGFR__EGFRvIII__PI3K1; cyt_prot_p_EGF__EGFR__EGFR__PI3K1; cyt_prot_p_EGF__EGFR__EGF__EGFR__PI3K1; cyt_prot_p_EGF__EGFR__ERBB3__PI3K1; cyt_prot_p_EGF__EGFR__NRG1__ERBB3__PI3K1; cyt_prot_p_EGF__EGFR__ERBB4__PI3K1; cyt_prot_p_EGF__EGFR__NRG1__ERBB4__PI3K1; cyt_prot_p_ERBB2__NRG1__ERBB3__PI3K1; cyt_prot_p_NRG1__ERBB3__EGFRvIII__PI3K1; cyt_prot_p_EGFR__NRG1__ERBB3__PI3K1; cyt_prot_p_NRG1__ERBB3__ERBB4__PI3K1; cyt_prot_p_NRG1__ERBB3__NRG1__ERBB4__PI3K1; cyt_prot_p_ERBB2__NRG1__ERBB4__PI3K1; cyt_prot_p_NRG1__ERBB4__EGFRvIII__PI3K1; cyt_prot_p_EGFR__NRG1__ERBB4__PI3K1; cyt_prot_p_ERBB3__NRG1__ERBB4__PI3K1; cyt_prot_p_NRG1__ERBB4__ERBB4__PI3K1; cyt_prot_p_NRG1__ERBB4__NRG1__ERBB4__PI3K1; cyt_prot_p_HGF__MET__MET__PI3K1; cyt_prot_p_HGF__MET__HGF__MET__PI3K1; cyt_prot_p_PDGFB__PDGFRB__PDGFB__PDGFRB__PI3K1; cyt_prot_p_PDGFB__PDGFRB__PDGFRB__PI3K1; cyt_prot_p_FGF__FGFR__FGF__FGFR__PI3K1; cyt_prot_p_FGF__FGFR__FGFR__PI3K1; cyt_prot_p_IGF__IGF1R__IGF1R__IRS__PI3K1; cyt_prot_p_INS__INSR__INSR__IRS__PI3K1; cyt_prot_p_IGF__IGF1R__IGF1R__IGF__IRS__PI3K1; cyt_prot_p_INS__INSR__INSR__INS__IRS__PI3K1; cyt_prot_p_EGF__EGFR__ERBB2__PI3K2; cyt_prot_p_EGF__EGFR__EGFRvIII__PI3K2; cyt_prot_p_EGF__EGFR__EGFR__PI3K2; cyt_prot_p_EGF__EGFR__EGF__EGFR__PI3K2; cyt_prot_p_EGF__EGFR__ERBB3__PI3K2; cyt_prot_p_EGF__EGFR__NRG1__ERBB3__PI3K2; cyt_prot_p_EGF__EGFR__ERBB4__PI3K2; cyt_prot_p_EGF__EGFR__NRG1__ERBB4__PI3K2; cyt_prot_p_ERBB2__NRG1__ERBB3__PI3K2; cyt_prot_p_NRG1__ERBB3__EGFRvIII__PI3K2; cyt_prot_p_EGFR__NRG1__ERBB3__PI3K2; cyt_prot_p_NRG1__ERBB3__ERBB4__PI3K2; cyt_prot_p_NRG1__ERBB3__NRG1__ERBB4__PI3K2; cyt_prot_p_ERBB2__NRG1__ERBB4__PI3K2; cyt_prot_p_NRG1__ERBB4__EGFRvIII__PI3K2; cyt_prot_p_EGFR__NRG1__ERBB4__PI3K2; cyt_prot_p_ERBB3__NRG1__ERBB4__PI3K2; cyt_prot_p_NRG1__ERBB4__ERBB4__PI3K2; cyt_prot_p_NRG1__ERBB4__NRG1__ERBB4__PI3K2; cyt_prot_p_HGF__MET__MET__PI3K2; cyt_prot_p_HGF__MET__HGF__MET__PI3K2; cyt_prot_p_PDGFB__PDGFRB__PDGFB__PDGFRB__PI3K2; cyt_prot_p_PDGFB__PDGFRB__PDGFRB__PI3K2; cyt_prot_p_FGF__FGFR__FGF__FGFR__PI3K2; cyt_prot_p_FGF__FGFR__FGFR__PI3K2; cyt_prot_p_IGF__IGF1R__IGF1R__IRS__PI3K2; cyt_prot_p_INS__INSR__INSR__IRS__PI3K2; cyt_prot_p_IGF__IGF1R__IGF1R__IGF__IRS__PI3K2; cyt_prot_p_INS__INSR__INSR__INS__IRS__PI3K2; pFFrFFr_G2_SOS_RasD; cyt_mixed_p_EGF__EGFR__ERBB2__PI3K1__PIP2; cyt_mixed_p_EGF__EGFR__EGFRvIII__PI3K1__PIP2; cyt_mixed_p_EGF__EGFR__EGFR__PI3K1__PIP2; cyt_mixed_p_EGF__EGFR__EGF__EGFR__PI3K1__PIP2; cyt_mixed_p_EGF__EGFR__ERBB3__PI3K1__PIP2; cyt_mixed_p_EGF__EGFR__NRG1__ERBB3__PI3K1__PIP2; cyt_mixed_p_EGF__EGFR__ERBB4__PI3K1__PIP2; cyt_mixed_p_EGF__EGFR__NRG1__ERBB4__PI3K1__PIP2; pE2HE3_PI3K1_PIP2; pHE3Ev3_PI3K1_PIP2; cyt_mixed_p_EGFR__NRG1__ERBB3__PI3K1__PIP2; cyt_mixed_p_NRG1__ERBB3__ERBB4__PI3K1__PIP2; cyt_mixed_p_NRG1__ERBB3__NRG1__ERBB4__PI3K1__PIP2; cyt_mixed_p_ERBB2__NRG1__ERBB4__PI3K1__PIP2; cyt_mixed_p_NRG1__ERBB4__EGFRvIII__PI3K1__PIP2; cyt_mixed_p_EGFR__NRG1__ERBB4__PI3K1__PIP2; cyt_mixed_p_ERBB3__NRG1__ERBB4__PI3K1__PIP2; cyt_mixed_p_NRG1__ERBB4__ERBB4__PI3K1__PIP2; cyt_mixed_p_NRG1__ERBB4__NRG1__ERBB4__PI3K1__PIP2; pHGF_Met_Met_PI3K1_PIP2; cyt_mixed_p_HGF__MET__HGF__MET__PI3K1__PIP2; cyt_mixed_p_PDGFB__PDGFRB__PDGFB__PDGFRB__PI3K1__PIP2; cyt_mixed_p_PDGFB__PDGFRB__PDGFRB__PI3K1__PIP2; cyt_mixed_p_FGF__FGFR__FGF__FGFR__PI3K1__PIP2; cyt_mixed_p_FGF__FGFR__FGFR__PI3K1__PIP2; cyt_mixed_p_IGF__IGF1R__IGF1R__IRS__PI3K1__PIP2; cyt_mixed_p_INS__INSR__INSR__IRS__PI3K1__PIP2; cyt_mixed_p_IGF__IGF1R__IGF1R__IGF__IRS__PI3K1__PIP2; cyt_mixed_p_INS__INSR__INSR__INS__IRS__PI3K1__PIP2; cyt_mixed_p_EGF__EGFR__ERBB2__PI3K2__PIP; cyt_mixed_p_EGF__EGFR__EGFRvIII__PI3K2__PIP; pEE1E1_PI3K2_PIP; cyt_mixed_p_EGF__EGFR__EGF__EGFR__PI3K2__PIP; cyt_mixed_p_EGF__EGFR__ERBB3__PI3K2__PIP; cyt_mixed_p_EGF__EGFR__NRG1__ERBB3__PI3K2__PIP; cyt_mixed_p_EGF__EGFR__ERBB4__PI3K2__PIP; cyt_mixed_p_EGF__EGFR__NRG1__ERBB4__PI3K2__PIP; cyt_mixed_p_ERBB2__NRG1__ERBB3__PI3K2__PIP; cyt_mixed_p_NRG1__ERBB3__EGFRvIII__PI3K2__PIP; cyt_mixed_p_EGFR__NRG1__ERBB3__PI3K2__PIP; cyt_mixed_p_NRG1__ERBB3__ERBB4__PI3K2__PIP; cyt_mixed_p_NRG1__ERBB3__NRG1__ERBB4__PI3K2__PIP; cyt_mixed_p_ERBB2__NRG1__ERBB4__PI3K2__PIP; cyt_mixed_p_NRG1__ERBB4__EGFRvIII__PI3K2__PIP; cyt_mixed_p_EGFR__NRG1__ERBB4__PI3K2__PIP; cyt_mixed_p_ERBB3__NRG1__ERBB4__PI3K2__PIP; cyt_mixed_p_NRG1__ERBB4__ERBB4__PI3K2__PIP; cyt_mixed_p_NRG1__ERBB4__NRG1__ERBB4__PI3K2__PIP; cyt_mixed_p_HGF__MET__MET__PI3K2__PIP; cyt_mixed_p_HGF__MET__HGF__MET__PI3K2__PIP; cyt_mixed_p_PDGFB__PDGFRB__PDGFB__PDGFRB__PI3K2__PIP.

Boundary reactions, default_compartment, leaves the system: cyt_mixed_p_PDGFRB__PDGFRB__PDGFRB__PI3K2__PIP; cyt_mixed_p_FGF__FGFR__FGF__FGFR__PI3K2__PIP; cyt_mixed_p_FGF__FGFR__FGFR__PI3K2__PIP; cyt_mixed_p_IGF__IGF1R__IGF1R__IRS__PI3K2__PIP; cyt_mixed_p_INS__INSR__INSR__IRS__PI3K2__PIP; cyt_mixed_p_IGF__IGF1R__IGF1R__IGF__IRS__PI3K2__PIP; cyt_mixed_p_INS__INSR__INSR__INS__IRS__PI3K2__PIP; cyt_prot_PI3KC__PI3KR; cyt_prot_p_PI3KC__PI3KR; cyt_prot_p_MAP2K; cyt_prot_p_p_MAP2K; nuc_prot_p_p_MAPK; cyt_prot_p_MAPK; cyt_prot_p_p_MAPK; cyt_prot_GRB2__SOS1__p_p_MAPK; cyt_prot_RAF1__p_p_MAPK; cyt_prot_NF1__p_p_MAPK; cyt_mixed_p_MAP2K__RAS__GTP__RAF1__BRAF; cyt_prot_MAPK__p_p_MAP2K; cyt_prot_p_MAPK__p_p_MAP2K; cyt_prot_RPS6KA__p_p_MAPK; nuc_prot_p_p_MAPK__DUSP1; nuc_prot_FOS__p_p_MAPK; TSC2_ppERK; cyt_prot_PI3KC__PI3KR__a_MTORC1; cyt_prot_p_MAPK__DUSP6; cyt_prot_p_p_MAPK__DUSP6; cyt_prot_p_p_MAPK__p_DUSP1; cyt_mixed_p_MAP2K__RAS__GTP__BRAF__BRAF; cyt_mixed_p_MAP2K__RAS__GTP__CRAF__CRAF; cyt_prot_i_MAP2K__p_p_MAP2K; cyt_prot_i_AKT__AKT; cyt_mrna_TP53_201; cyt_mrna_MDM2_202; cyt_mrna_PPM1D_201; cyt_mrna_ATM_229; cyt_mrna_ATR_201; cyt_mrna_RB1_201; cyt_mrna_E2F1_201; cyt_mrna_E2F2_203; cyt_mrna_E2F3_201; cyt_mrna_CCND1_201; cyt_mrna_CCND2_201; cyt_mrna_CCND3_203; cyt_mrna_CCNE1_201; cyt_mrna_CCNE2_201; cyt_mrna_SKP2_202; cyt_mrna_CDC25A_201; cyt_mrna_CDC25B_201; cyt_mrna_CDC25C_201; cyt_mrna_CCNA2_201; cyt_mrna_CDKN1B_201; cyt_mrna_CDH1_201; cyt_mrna_CCNB1_201; cyt_mrna_CDC20_201; cyt_mrna_WEE1_202; cyt_mrna_CHEK1_204; cyt_mrna_CDKN1A_201; cyt_mrna_CDK1_203; cyt_mrna_CDK2_201; cyt_mrna_CDK4_201; cyt_mrna_CDK6_202; cyt_mrna_TNFSF10_201; cyt_mrna_TNFRSF10A_201; cyt_mrna_TNFRSF10B_201; cyt_mrna_CFLAR_201; cyt_mrna_CASP8_218; cyt_mrna_CASP10_202; cyt_mrna_BFAR_201; cyt_mrna_CASP3_201; cyt_mrna_CASP7_203; cyt_mrna_CASP6_201; cyt_mrna_XIAP_202; cyt_mrna_PARP1_203; cyt_mrna_BID_211; cyt_mrna_BCL2_201; cyt_mrna_BCL2L1_201; cyt_mrna_MCL1_202; cyt_mrna_BAX_202; cyt_mrna_CYCS_201; cyt_mrna_DIABLO_206; cyt_mrna_APAF1_210; cyt_mrna_CASP9_201; cyt_mrna_BAD_201; cyt_mrna_BBC3_203; cyt_mrna_PMAIP1_202; cyt_mrna_BCL2L11_204; cyt_mrna_EGF_201; cyt_mrna_NRG1_203; cyt_mrna_EGFR_201; cyt_mrna_ERBB2_201; cyt_mrna_ERBB3_201; cyt_mrna_ERBB4_202; cyt_mrna_EGFRvIII_201; cyt_mrna_MET_202; cyt_mrna_HGF_201; cyt_mrna_PDGFRA_201; cyt_mrna_PDGFRB_201; cyt_mrna_PDGFB_201; cyt_mrna_SPRY2_202; cyt_mrna_CBL_201; cyt_mrna_GRB2_202; cyt_mrna_PLCG1_223; cyt_mrna_PLCG2_208; cyt_mrna_PIK3CA_201; cyt_mrna_PIK3CB_214; cyt_mrna_PIK3CG_205; cyt_mrna_PIK3CD_202; cyt_mrna_PIK3R1_211; cyt_mrna_PIK3R2_201; cyt_mrna_PIK3R3_201; cyt_mrna_PIK3R4_201; cyt_mrna_PIK3C2A_206; cyt_mrna_RASGRP1_201; cyt_mrna_RASGRP3_202; cyt_mrna_NRAS_201; cyt_mrna_KRAS_202; cyt_mrna_HRAS_201; cyt_mrna_NF1_202; cyt_mrna_RAF1_201; cyt_mrna_BRAF_220; cyt_mrna_MAP2K1_201; cyt_mrna_MAP2K2_201; cyt_mrna_DUSP6_201; cyt_mrna_RPS6KA1_204; cyt_mrna_RPS6KA2_201; cyt_mrna_RPS6KA3_201; cyt_mrna_RPS6KA4_201; cyt_mrna_DUSP1_201; cyt_mrna_FOS_201; cyt_mrna_JUN_201; cyt_mrna_MYC_206; cyt_mrna_CTNNB1_201; cyt_mrna_PTEN_201; cyt_mrna_AKT1_218; cyt_mrna_AKT2_206; cyt_mrna_PDPK1_202; cyt_mrna_RICTOR_202; cyt_mrna_MTOR_201; cyt_mrna_GSK3B_201; cyt_mrna_TSC1_201; cyt_mrna_TSC2_201; cyt_mrna_PRKCA_202; cyt_mrna_PRKCB_210; cyt_mrna_PRKCG_201; cyt_mrna_PRKCD_201; cyt_mrna_PEBP1_201; cyt_mrna_MAPK1_201; cyt_mrna_MAPK3_201; cyt_mrna_FOXO3_202.

Boundary reactions, default_compartment, leaves the system: cyt_mrna_RHEB_201; cyt_mrna_RPTOR_201; cyt_mrna_RPS6KB1_201; cyt_mrna_RPS6KB2_201; cyt_mrna_EIF4EBP1_201; cyt_mrna_SOS1_202; cyt_mrna_CDKN2A_201; cyt_mrna_MDM4_203; cyt_mrna_FGFR1_214; cyt_mrna_FGFR2_206; cyt_mrna_FGF1_201; cyt_mrna_FGF2_203; cyt_mrna_EIF4E_203; cyt_mrna_IRS1_201; cyt_mrna_IRS2_201; cyt_mrna_IGF1_202; cyt_mrna_IGF2_205; cyt_mrna_IGF1R_217; cyt_mrna_MSH6_201; cyt_mrna_BRCA2_201; cyt_mrna_MGMT_205; cyt_mrna_INSR_201; cyt_mrna_INS_202; cyt_mrna_IFNG_201; cyt_mrna_IFNGR2_201; cyt_mrna_JAK1_201; cyt_mrna_STAT1_201; cyt_mrna_PTPN11_201; cyt_mrna_PTPN2_202; cyt_mrna_PTPN1_201; cyt_mrna_SOCS1_201.